One subsystem of Model Exported from COBRA Toolbox (NiravBhattLab/Agenti_AI_for_COBRA), a genome-scale metabolic model of Lactococcus cremoris subsp. cremoris MG1363: 8 reactions.

1. dimethylallyltranstransferase, EC 2.5.1.1
   Dimethylallyl_diphosphate + Isopentenyl_diphosphate -> Diphosphate + Geranyl_diphosphate  (cytoplasm)

2. geranyltranstransferase, EC 2.5.1.10
   Isopentenyl_diphosphate + Geranyl_diphosphate -> Diphosphate + Farnesyl_diphosphate  (cytoplasm)

3. glutathione disulfide reductase
   NADP+ + 2 Reduced_glutathione -> H + Nicotinamide adenine dinucleotide phosphate reduced + Oxidized_glutathione  (cytoplasm) Closed in the default model.

4. hydroxyethylthiazole kinase, EC 2.7.1.50
   ATP + 4 Methyl 5 2 hydroxyethyl thiazole -> ADP + H + 4 Methyl 5 2 phosphoethyl thiazole  (cytoplasm)

5. hydroxymethylpyrimidine kinase ATP, EC 2.7.1.49
   ATP + 4 Amino 5 hydroxymethyl 2 methylpyrimidine -> ADP + H + 4 Amino 2 methyl 5 phosphomethylpyrimidine  (cytoplasm)

6. NAD synthase nh4, EC 6.3.1.5, 6.3.5.1
   ATP + Ammonium + Deamino_NAD -> NAD+ + H + AMP + Diphosphate  (cytoplasm)

7. pantothenate kinase, EC 2.7.1.33
   ATP + R Pantothenate -> ADP + H + D 4 Phosphopantothenate  (cytoplasm)

8. thiamine diphosphokinase, EC 2.7.6.2
   ATP + Thiamin -> Thiamine_diphosphate + H + AMP  (cytoplasm)

Subsystem: Cofactor and Prosthetic Group Biosynthesis